Exchange and demand reactions in Saccharomyces cerevisiae S288C (part 2 of 4)
Subsystem of modelSCE_Amylase (edkerk/pcSecYeastSpecies), a genome-scale metabolic model of Saccharomyces cerevisiae S288C. It holds 6716 reactions.

Boundary reactions, cytoplasm, leaves the system: r_1216_1_fwd_complex; r_1216_1_rvs_complex; r_1216_2_fwd_complex; r_1216_2_rvs_complex; r_1217_1_fwd_complex; r_1217_1_rvs_complex; r_1217_2_fwd_complex; r_1217_2_rvs_complex; r_1217_3_fwd_complex; r_1217_3_rvs_complex; r_1217_4_fwd_complex; r_1217_4_rvs_complex; r_1217_5_fwd_complex; r_1217_5_rvs_complex; r_1217_6_fwd_complex; r_1217_6_rvs_complex; r_1218_1_fwd_complex; r_1218_1_rvs_complex; r_1218_2_fwd_complex; r_1218_2_rvs_complex; r_1218_3_fwd_complex; r_1218_3_rvs_complex; r_1218_4_fwd_complex; r_1218_4_rvs_complex; r_1218_5_fwd_complex; r_1218_5_rvs_complex; r_1219_1_fwd_complex; r_1219_1_rvs_complex; r_1219_2_fwd_complex; r_1219_2_rvs_complex; r_1219_3_fwd_complex; r_1219_3_rvs_complex; r_1219_4_fwd_complex; r_1219_4_rvs_complex; r_1219_5_fwd_complex; r_1219_5_rvs_complex; r_1220_fwd_complex; r_1220_rvs_complex; r_1221_1_complex; r_1221_2_complex; r_1222_1_complex; r_1222_2_complex; r_1223_1_fwd_complex; r_1223_1_rvs_complex; r_1223_2_fwd_complex; r_1223_2_rvs_complex; r_1223_3_fwd_complex; r_1223_3_rvs_complex; r_1223_4_fwd_complex; r_1223_4_rvs_complex; r_1223_5_fwd_complex; r_1223_5_rvs_complex; r_1223_6_fwd_complex; r_1223_6_rvs_complex; r_1224_1_fwd_complex; r_1224_1_rvs_complex; r_1224_2_fwd_complex; r_1224_2_rvs_complex; r_1224_3_fwd_complex; r_1224_3_rvs_complex; r_1224_4_fwd_complex; r_1224_4_rvs_complex; r_1224_5_fwd_complex; r_1224_5_rvs_complex; r_1225_1_fwd_complex; r_1225_1_rvs_complex; r_1225_2_fwd_complex; r_1225_2_rvs_complex; r_1226_complex; r_1227_1_complex; r_1227_2_complex; r_1227_3_complex; r_1227_4_complex; r_1228_complex; r_1229_1_complex; r_1229_2_complex; r_1230_complex; r_1231_complex; r_1232_complex; r_1235_fwd_complex; r_1235_rvs_complex; r_1236_fwd_complex; r_1236_rvs_complex; r_1237_complex; r_1238_1_fwd_complex; r_1238_1_rvs_complex; r_1238_2_fwd_complex; r_1238_2_rvs_complex; r_1239_complex; r_1241_fwd_complex; r_1241_rvs_complex; r_1244_1_fwd_complex; r_1244_1_rvs_complex; r_1244_2_fwd_complex; r_1244_2_rvs_complex; r_1244_3_fwd_complex; r_1244_3_rvs_complex; r_1244_4_fwd_complex; r_1244_4_rvs_complex; r_1244_5_fwd_complex; r_1244_5_rvs_complex; r_1245_1_complex; r_1245_2_complex; r_1249_1_fwd_complex; r_1249_1_rvs_complex; r_1249_2_fwd_complex; r_1249_2_rvs_complex; r_1250_complex; r_1251_1_fwd_complex; r_1251_1_rvs_complex; r_1251_2_fwd_complex; r_1251_2_rvs_complex; r_1252_1_fwd_complex; r_1252_1_rvs_complex; r_1252_2_fwd_complex; r_1252_2_rvs_complex; r_1253_fwd_complex; r_1253_rvs_complex; r_1254_fwd_complex; r_1254_rvs_complex; r_1255_complex; r_1256_fwd_complex; r_1256_rvs_complex; r_1257_complex; r_1258_1_fwd_complex; r_1258_1_rvs_complex; r_1258_2_fwd_complex; r_1258_2_rvs_complex; r_1259_complex; r_1260_1_fwd_complex; r_1260_1_rvs_complex; r_1260_2_fwd_complex; r_1260_2_rvs_complex; r_1260_3_fwd_complex; r_1260_3_rvs_complex; r_1260_4_fwd_complex; r_1260_4_rvs_complex; r_1260_5_fwd_complex; r_1260_5_rvs_complex; r_1260_6_fwd_complex; r_1260_6_rvs_complex; r_1261_1_fwd_complex; r_1261_1_rvs_complex; r_1261_2_fwd_complex; r_1261_2_rvs_complex; r_1262_1_fwd_complex; r_1262_1_rvs_complex; r_1262_2_fwd_complex; r_1262_2_rvs_complex; r_1262_3_fwd_complex.
Boundary reactions, cytoplasm, leaves the system: r_1262_3_rvs_complex; r_1262_4_fwd_complex; r_1262_4_rvs_complex; r_1263_1_fwd_complex; r_1263_1_rvs_complex; r_1263_2_fwd_complex; r_1263_2_rvs_complex; r_1263_3_fwd_complex; r_1263_3_rvs_complex; r_1263_4_fwd_complex; r_1263_4_rvs_complex; r_1264_complex; r_1265_complex; r_1266_1_complex; r_1266_2_complex; r_1267_complex; r_1269_complex; r_1270_1_complex; r_1270_2_complex; r_1270_3_complex; r_1271_complex; r_1272_complex; r_1273_fwd_complex; r_1273_rvs_complex; r_1274_complex; r_1275_complex; r_1276_complex; r_1277_1_fwd_complex; r_1277_1_rvs_complex; r_1277_2_fwd_complex; r_1277_2_rvs_complex; r_1278_1_fwd_complex; r_1278_1_rvs_complex; r_1278_2_fwd_complex; r_1278_2_rvs_complex; r_1574_fwd_complex; r_1574_rvs_complex; r_1603_complex; r_1619_complex; r_1623_complex; r_1624_complex; r_1642_fwd_complex; r_1642_rvs_complex; r_1657_complex; r_1658_complex; r_1667_fwd_complex; r_1667_rvs_complex; r_1684_1_fwd_complex; r_1684_1_rvs_complex; r_1684_2_fwd_complex; r_1684_2_rvs_complex; r_1707_1_fwd_complex; r_1707_1_rvs_complex; r_1707_2_fwd_complex; r_1707_2_rvs_complex; r_1717_1_fwd_complex; r_1717_1_rvs_complex; r_1717_2_fwd_complex; r_1717_2_rvs_complex; r_1717_3_fwd_complex; r_1717_3_rvs_complex; r_1717_4_fwd_complex; r_1717_4_rvs_complex; r_1719_fwd_complex; r_1719_rvs_complex; r_1729_fwd_complex; r_1729_rvs_complex; r_1735_complex; r_1739_complex; r_1760_1_fwd_complex; r_1760_1_rvs_complex; r_1760_2_fwd_complex; r_1760_2_rvs_complex; r_1771_fwd_complex; r_1771_rvs_complex; r_1772_fwd_complex; r_1772_rvs_complex; r_1774_fwd_complex; r_1774_rvs_complex; r_1790_complex; r_1795_fwd_complex; r_1795_rvs_complex; r_1803_fwd_complex; r_1803_rvs_complex; r_1805_1_fwd_complex; r_1805_1_rvs_complex; r_1805_2_fwd_complex; r_1805_2_rvs_complex; r_1811_fwd_complex; r_1811_rvs_complex; r_1816_fwd_complex; r_1816_rvs_complex; r_1837_complex; r_1838_1_complex; r_1838_2_complex; r_1877_1_fwd_complex; r_1877_1_rvs_complex; r_1877_2_fwd_complex; r_1877_2_rvs_complex; r_1882_complex; r_1907_fwd_complex; r_1907_rvs_complex; r_1908_1_fwd_complex; r_1908_1_rvs_complex; r_1908_2_fwd_complex; r_1908_2_rvs_complex; r_1908_3_fwd_complex; r_1908_3_rvs_complex; r_1908_4_fwd_complex; r_1908_4_rvs_complex; r_1910_10_fwd_complex; r_1910_10_rvs_complex; r_1910_11_fwd_complex; r_1910_11_rvs_complex; r_1910_12_fwd_complex; r_1910_12_rvs_complex; r_1910_13_fwd_complex; r_1910_13_rvs_complex; r_1910_14_fwd_complex; r_1910_14_rvs_complex; r_1910_15_fwd_complex; r_1910_15_rvs_complex; r_1910_1_fwd_complex; r_1910_1_rvs_complex; r_1910_2_fwd_complex; r_1910_2_rvs_complex; r_1910_3_fwd_complex; r_1910_3_rvs_complex; r_1910_4_fwd_complex; r_1910_4_rvs_complex; r_1910_5_fwd_complex; r_1910_5_rvs_complex; r_1910_6_fwd_complex; r_1910_6_rvs_complex; r_1910_7_fwd_complex; r_1910_7_rvs_complex; r_1910_8_fwd_complex; r_1910_8_rvs_complex; r_1910_9_fwd_complex; r_1910_9_rvs_complex; r_1919_complex; r_1935_complex; r_1976_complex; r_1990_complex; r_2008_fwd_complex; r_2008_rvs_complex; r_2025_complex; r_2029_complex; r_2034_1_complex; r_2034_2_complex.
Boundary reactions, cytoplasm, leaves the system: r_2040_complex; r_2041_1_complex; r_2041_2_complex; r_2045_fwd_complex; r_2045_rvs_complex; r_2064_complex; r_2072_complex; r_2079_fwd_complex; r_2079_rvs_complex; r_2094_1_fwd_complex; r_2094_1_rvs_complex; r_2094_2_fwd_complex; r_2094_2_rvs_complex; r_2105_1_fwd_complex; r_2105_1_rvs_complex; r_2105_2_fwd_complex; r_2105_2_rvs_complex; r_2107_1_fwd_complex; r_2107_1_rvs_complex; r_2107_2_fwd_complex; r_2107_2_rvs_complex; r_2112_fwd_complex; r_2112_rvs_complex; r_2115_1_complex; r_2115_2_complex; r_2116_1_complex; r_2116_2_complex; r_2116_3_complex; r_2116_4_complex; r_2117_fwd_complex; r_2117_rvs_complex; r_2118_complex; r_2119_fwd_complex; r_2119_rvs_complex; r_2126_complex; r_2131_complex; r_2132_1_complex; r_2132_2_complex; r_2140_complex; r_2141_complex; r_2142_complex; r_2143_complex; r_2144_complex; r_2145_complex; r_2146_complex; r_2147_complex; r_2148_fwd_complex; r_2148_rvs_complex; r_2149_fwd_complex; r_2149_rvs_complex; r_2150_fwd_complex; r_2150_rvs_complex; r_2151_complex; r_2152_complex; r_2153_complex; r_2154_complex; r_2155_complex; r_2156_complex; r_2157_1_complex; r_2157_2_complex; r_2158_1_complex; r_2158_2_complex; r_2159_1_complex; r_2159_2_complex; r_2160_complex; r_2161_complex; r_2162_complex; r_2163_complex; r_2164_complex; r_2165_complex; r_2166_complex; r_2167_complex; r_2168_fwd_complex; r_2168_rvs_complex; r_2169_fwd_complex; r_2169_rvs_complex; r_2170_fwd_complex; r_2170_rvs_complex; r_2171_fwd_complex; r_2171_rvs_complex; r_2172_fwd_complex; r_2172_rvs_complex; r_2173_fwd_complex; r_2173_rvs_complex; r_2174_fwd_complex; r_2174_rvs_complex; r_2175_complex; r_2176_complex; r_2177_complex; r_2178_complex; r_2179_complex; r_2180_complex; r_2181_complex; r_2182_complex; r_2183_complex; r_2190_fwd_complex; r_2190_rvs_complex; r_2191_fwd_complex; r_2191_rvs_complex; r_2194_fwd_complex; r_2194_rvs_complex; r_2195_1_fwd_complex; r_2195_1_rvs_complex; r_2195_2_fwd_complex; r_2195_2_rvs_complex; r_2196_1_fwd_complex; r_2196_1_rvs_complex; r_2196_2_fwd_complex; r_2196_2_rvs_complex; r_2197_1_fwd_complex; r_2197_1_rvs_complex; r_2197_2_fwd_complex; r_2197_2_rvs_complex; r_2198_1_fwd_complex; r_2198_1_rvs_complex; r_2198_2_fwd_complex; r_2198_2_rvs_complex; r_2199_1_fwd_complex; r_2199_1_rvs_complex; r_2199_2_fwd_complex; r_2199_2_rvs_complex; r_2200_fwd_complex; r_2200_rvs_complex; r_2201_1_fwd_complex; r_2201_1_rvs_complex; r_2201_2_fwd_complex; r_2201_2_rvs_complex; r_2202_1_fwd_complex; r_2202_1_rvs_complex; r_2202_2_fwd_complex; r_2202_2_rvs_complex; r_2203_1_fwd_complex; r_2203_1_rvs_complex; r_2203_2_fwd_complex; r_2203_2_rvs_complex; r_2204_1_fwd_complex; r_2204_1_rvs_complex; r_2204_2_fwd_complex; r_2204_2_rvs_complex; r_2205_1_fwd_complex; r_2205_1_rvs_complex; r_2205_2_fwd_complex; r_2205_2_rvs_complex; r_2206_fwd_complex; r_2206_rvs_complex; r_2207_fwd_complex; r_2207_rvs_complex; r_2208_fwd_complex; r_2208_rvs_complex; r_2209_fwd_complex.
Boundary reactions, cytoplasm, leaves the system: r_2209_rvs_complex; r_2210_fwd_complex; r_2210_rvs_complex; r_2211_fwd_complex; r_2211_rvs_complex; r_2212_fwd_complex; r_2212_rvs_complex; r_2213_fwd_complex; r_2213_rvs_complex; r_2214_fwd_complex; r_2214_rvs_complex; r_2215_fwd_complex; r_2215_rvs_complex; r_2216_fwd_complex; r_2216_rvs_complex; r_2217_fwd_complex; r_2217_rvs_complex; r_2218_fwd_complex; r_2218_rvs_complex; r_2219_complex; r_2220_complex; r_2221_complex; r_2222_complex; r_2223_complex; r_2224_complex; r_2225_complex; r_2226_complex; r_2227_complex; r_2228_complex; r_2231_fwd_complex; r_2231_rvs_complex; r_2232_complex; r_2233_complex; r_2234_complex; r_2235_complex; r_2236_complex; r_2237_complex; r_2238_complex; r_2239_complex; r_2240_complex; r_2241_complex; r_2242_complex; r_2243_complex; r_2244_complex; r_2245_complex; r_2246_complex; r_2247_complex; r_2248_complex; r_2249_complex; r_2250_complex; r_2251_complex; r_2252_complex; r_2253_complex; r_2254_complex; r_2255_complex; r_2256_complex; r_2257_complex; r_2258_complex; r_2259_complex; r_2260_complex; r_2261_complex; r_2262_complex; r_2263_complex; r_2264_complex; r_2265_complex; r_2266_complex; r_2267_complex; r_2268_complex; r_2269_complex; r_2270_complex; r_2271_complex; r_2272_complex; r_2273_complex; r_2274_complex; r_2275_complex; r_2276_complex; r_2277_complex; r_2278_complex; r_2279_complex; r_2280_complex; r_2281_complex; r_2282_complex; r_2283_complex; r_2284_complex; r_2285_complex; r_2286_complex; r_2287_complex; r_2288_complex; r_2289_complex; r_2290_complex; r_2291_complex; r_2292_complex; r_2293_complex; r_2294_complex; r_2295_complex; r_2296_complex; r_2297_complex; r_2298_complex; r_2299_complex; r_2300_complex; r_2301_complex; r_2302_complex; r_2303_complex; r_2304_complex; r_2305_fwd_complex; r_2305_rvs_complex; r_2308_1_complex; r_2308_2_complex; r_2309_1_complex; r_2309_2_complex; r_2310_complex; r_2311_complex; r_2312_1_complex; r_2312_2_complex; r_2313_1_complex; r_2313_2_complex; r_2314_complex; r_2315_complex; r_2316_complex; r_2317_complex; r_2318_complex; r_2319_complex; r_2320_complex; r_2321_complex; r_2322_complex; r_2323_complex; r_2324_complex; r_2325_complex; r_2326_complex; r_2327_complex; r_2328_complex; r_2329_complex; r_2330_complex; r_2331_complex; r_2332_complex; r_2333_1_complex; r_2333_2_complex; r_2334_complex; r_2335_1_complex; r_2335_2_complex; r_2336_complex; r_2337_1_complex; r_2337_2_complex; r_2338_complex; r_2339_1_complex; r_2339_2_complex; r_2340_1_complex; r_2340_2_complex; r_2340_3_complex; r_2341_1_complex.
Boundary reactions, cytoplasm, leaves the system: r_2341_2_complex; r_2341_3_complex; r_2342_1_complex; r_2342_2_complex; r_2342_3_complex; r_2343_1_complex; r_2343_2_complex; r_2343_3_complex; r_2344_complex; r_2345_complex; r_2346_complex; r_2347_complex; r_2348_complex; r_2349_complex; r_2350_complex; r_2351_complex; r_2352_complex; r_2353_complex; r_2354_complex; r_2355_complex; r_2356_complex; r_2357_complex; r_2358_complex; r_2359_complex; r_2360_complex; r_2361_complex; r_2362_complex; r_2363_complex; r_2364_complex; r_2365_complex; r_2366_complex; r_2367_complex; r_2368_1_complex; r_2368_2_complex; r_2368_3_complex; r_2369_1_complex; r_2369_2_complex; r_2369_3_complex; r_2370_1_complex; r_2370_2_complex; r_2370_3_complex; r_2371_1_complex; r_2371_2_complex; r_2371_3_complex; r_2372_1_complex; r_2372_2_complex; r_2372_3_complex; r_2373_1_complex; r_2373_2_complex; r_2373_3_complex; r_2374_1_complex; r_2374_2_complex; r_2374_3_complex; r_2375_1_complex; r_2375_2_complex; r_2375_3_complex; r_2376_1_complex; r_2376_2_complex; r_2376_3_complex; r_2377_1_complex; r_2377_2_complex; r_2377_3_complex; r_2378_1_complex; r_2378_2_complex; r_2378_3_complex; r_2379_1_complex; r_2379_2_complex; r_2379_3_complex; r_2380_1_complex; r_2380_2_complex; r_2380_3_complex; r_2381_1_complex; r_2381_2_complex; r_2381_3_complex; r_2382_1_complex; r_2382_2_complex; r_2382_3_complex; r_2383_1_complex; r_2383_2_complex; r_2383_3_complex; r_2384_1_complex; r_2384_2_complex; r_2384_3_complex; r_2385_1_complex; r_2385_2_complex; r_2385_3_complex; r_2386_1_complex; r_2386_2_complex; r_2386_3_complex; r_2387_1_complex; r_2387_2_complex; r_2387_3_complex; r_2388_1_complex; r_2388_2_complex; r_2388_3_complex; r_2389_1_complex; r_2389_2_complex; r_2389_3_complex; r_2390_1_complex; r_2390_2_complex; r_2390_3_complex; r_2391_1_complex; r_2391_2_complex; r_2391_3_complex; r_2392_1_complex; r_2392_2_complex; r_2392_3_complex; r_2393_1_complex; r_2393_2_complex; r_2393_3_complex; r_2394_1_complex; r_2394_2_complex; r_2394_3_complex; r_2395_1_complex; r_2395_2_complex; r_2395_3_complex; r_2396_1_complex; r_2396_2_complex; r_2396_3_complex; r_2397_1_complex; r_2397_2_complex; r_2397_3_complex; r_2398_1_complex; r_2398_2_complex; r_2398_3_complex; r_2399_1_complex; r_2399_2_complex; r_2399_3_complex; r_2400_complex; r_2401_complex; r_2402_complex; r_2403_complex; r_2404_complex; r_2405_complex; r_2406_complex; r_2407_complex; r_2408_complex; r_2409_complex; r_2410_complex; r_2411_complex; r_2412_complex; r_2413_complex; r_2414_complex; r_2415_complex; r_2416_complex; r_2417_complex; r_2418_complex; r_2419_complex; r_2420_complex; r_2421_complex.
Boundary reactions, cytoplasm, leaves the system: r_2422_complex; r_2423_complex; r_2424_complex; r_2425_complex; r_2426_complex; r_2427_complex; r_2428_complex; r_2429_complex; r_2430_complex; r_2431_complex; r_2432_fwd_complex; r_2432_rvs_complex; r_2433_fwd_complex; r_2433_rvs_complex; r_2434_fwd_complex; r_2434_rvs_complex; r_2435_fwd_complex; r_2435_rvs_complex; r_2436_fwd_complex; r_2436_rvs_complex; r_2437_fwd_complex; r_2437_rvs_complex; r_2438_fwd_complex; r_2438_rvs_complex; r_2439_fwd_complex; r_2439_rvs_complex; r_2440_fwd_complex; r_2440_rvs_complex; r_2441_fwd_complex; r_2441_rvs_complex; r_2442_fwd_complex; r_2442_rvs_complex; r_2443_fwd_complex; r_2443_rvs_complex; r_2444_fwd_complex; r_2444_rvs_complex; r_2445_fwd_complex; r_2445_rvs_complex; r_2446_complex; r_2447_complex; r_2448_complex; r_2449_complex; r_2450_complex; r_2451_complex; r_2452_complex; r_2453_complex; r_2454_complex; r_2455_complex; r_2456_complex; r_2457_complex; r_2458_complex; r_2459_complex; r_2460_complex; r_2461_complex; r_2462_fwd_complex; r_2462_rvs_complex; r_2463_fwd_complex; r_2463_rvs_complex; r_2464_complex; r_2465_complex; r_2466_complex; r_2467_complex; r_2468_complex; r_2469_complex; r_2470_complex; r_2471_complex; r_2472_complex; r_2473_complex; r_2474_complex; r_2475_complex; r_2476_complex; r_2477_complex; r_2478_complex; r_2479_complex; r_2480_complex; r_2481_complex; r_2482_complex; r_2483_complex; r_2484_complex; r_2485_complex; r_2486_complex; r_2487_complex; r_2488_1_complex; r_2488_2_complex; r_2489_1_complex; r_2489_2_complex; r_2490_1_complex; r_2490_2_complex; r_2491_1_complex; r_2491_2_complex; r_2492_1_complex; r_2492_2_complex; r_2493_1_complex; r_2493_2_complex; r_2494_1_complex; r_2494_2_complex; r_2495_1_complex; r_2495_2_complex; r_2496_complex; r_2497_complex; r_2498_complex; r_2499_complex; r_2500_complex; r_2501_complex; r_2502_complex; r_2503_complex; r_2504_complex; r_2505_complex; r_2506_complex; r_2507_complex; r_2508_complex; r_2509_complex; r_2510_complex; r_2511_complex; r_2512_complex; r_2513_complex; r_2514_complex; r_2515_complex; r_2516_complex; r_2517_complex; r_2518_complex; r_2519_complex; r_2520_complex; r_2521_complex; r_2522_complex; r_2523_complex; r_2524_complex; r_2525_complex; r_2526_complex; r_2527_complex; r_2528_1_complex; r_2528_2_complex; r_2529_1_complex; r_2529_2_complex; r_2530_1_complex; r_2530_2_complex; r_2531_1_complex; r_2531_2_complex; r_2532_1_complex; r_2532_2_complex; r_2533_1_complex; r_2533_2_complex; r_2534_1_complex; r_2534_2_complex; r_2535_1_complex; r_2535_2_complex; r_2536_complex; r_2537_complex; r_2538_complex; r_2539_complex.
Boundary reactions, cytoplasm, leaves the system: r_2540_complex; r_2541_complex; r_2542_complex; r_2543_complex; r_2544_complex; r_2545_complex; r_2546_complex; r_2547_complex; r_2548_complex; r_2549_complex; r_2550_complex; r_2551_complex; r_2552_complex; r_2553_complex; r_2554_complex; r_2555_complex; r_2556_complex; r_2557_complex; r_2558_complex; r_2559_complex; r_2560_complex; r_2561_complex; r_2562_complex; r_2563_complex; r_2564_complex; r_2565_complex; r_2566_complex; r_2567_complex; r_2568_complex; r_2569_complex; r_2570_complex; r_2571_complex; r_2572_complex; r_2573_complex; r_2574_complex; r_2575_complex; r_2576_complex; r_2577_complex; r_2578_complex; r_2579_complex; r_2580_complex; r_2581_complex; r_2582_complex; r_2583_complex; r_2584_complex; r_2585_complex; r_2586_complex; r_2587_complex; r_2588_complex; r_2589_complex; r_2590_complex; r_2591_complex; r_2592_complex; r_2593_complex; r_2594_complex; r_2595_complex; r_2596_complex; r_2597_complex; r_2598_complex; r_2599_complex; r_2600_complex; r_2601_complex; r_2602_complex; r_2603_complex; r_2604_complex; r_2605_complex; r_2606_complex; r_2607_complex; r_2608_complex; r_2609_complex; r_2610_complex; r_2611_complex; r_2612_complex; r_2613_complex; r_2614_complex; r_2615_complex; r_2616_complex; r_2617_complex; r_2618_complex; r_2619_complex; r_2620_fwd_complex; r_2620_rvs_complex; r_2621_fwd_complex; r_2621_rvs_complex; r_2622_fwd_complex; r_2622_rvs_complex; r_2623_fwd_complex; r_2623_rvs_complex; r_2624_fwd_complex; r_2624_rvs_complex; r_2625_fwd_complex; r_2625_rvs_complex; r_2626_fwd_complex; r_2626_rvs_complex; r_2627_fwd_complex; r_2627_rvs_complex; r_2628_fwd_complex; r_2628_rvs_complex; r_2629_fwd_complex; r_2629_rvs_complex; r_2630_fwd_complex; r_2630_rvs_complex; r_2631_fwd_complex; r_2631_rvs_complex; r_2632_fwd_complex; r_2632_rvs_complex; r_2633_fwd_complex; r_2633_rvs_complex; r_2634_fwd_complex; r_2634_rvs_complex; r_2635_fwd_complex; r_2635_rvs_complex; r_2636_fwd_complex; r_2636_rvs_complex; r_2637_fwd_complex; r_2637_rvs_complex; r_2638_fwd_complex; r_2638_rvs_complex; r_2639_fwd_complex; r_2639_rvs_complex; r_2640_fwd_complex; r_2640_rvs_complex; r_2641_fwd_complex; r_2641_rvs_complex; r_2642_fwd_complex; r_2642_rvs_complex; r_2643_fwd_complex; r_2643_rvs_complex; r_2644_fwd_complex; r_2644_rvs_complex; r_2645_fwd_complex; r_2645_rvs_complex; r_2646_fwd_complex; r_2646_rvs_complex; r_2647_fwd_complex; r_2647_rvs_complex; r_2648_fwd_complex; r_2648_rvs_complex; r_2649_fwd_complex; r_2649_rvs_complex; r_2650_fwd_complex; r_2650_rvs_complex; r_2651_fwd_complex; r_2651_rvs_complex; r_2652_fwd_complex; r_2652_rvs_complex; r_2653_fwd_complex; r_2653_rvs_complex; r_2654_fwd_complex; r_2654_rvs_complex.
Boundary reactions, cytoplasm, leaves the system: r_2655_fwd_complex; r_2655_rvs_complex; r_2656_fwd_complex; r_2656_rvs_complex; r_2657_fwd_complex; r_2657_rvs_complex; r_2658_fwd_complex; r_2658_rvs_complex; r_2659_fwd_complex; r_2659_rvs_complex; r_2660_fwd_complex; r_2660_rvs_complex; r_2661_fwd_complex; r_2661_rvs_complex; r_2662_fwd_complex; r_2662_rvs_complex; r_2663_fwd_complex; r_2663_rvs_complex; r_2664_fwd_complex; r_2664_rvs_complex; r_2665_fwd_complex; r_2665_rvs_complex; r_2666_fwd_complex; r_2666_rvs_complex; r_2667_fwd_complex; r_2667_rvs_complex; r_2668_fwd_complex; r_2668_rvs_complex; r_2669_fwd_complex; r_2669_rvs_complex; r_2670_fwd_complex; r_2670_rvs_complex; r_2671_fwd_complex; r_2671_rvs_complex; r_2672_fwd_complex; r_2672_rvs_complex; r_2673_fwd_complex; r_2673_rvs_complex; r_2674_fwd_complex; r_2674_rvs_complex; r_2675_fwd_complex; r_2675_rvs_complex; r_2676_fwd_complex; r_2676_rvs_complex; r_2677_fwd_complex; r_2677_rvs_complex; r_2678_fwd_complex; r_2678_rvs_complex; r_2679_fwd_complex; r_2679_rvs_complex; r_2680_fwd_complex; r_2680_rvs_complex; r_2681_fwd_complex; r_2681_rvs_complex; r_2682_fwd_complex; r_2682_rvs_complex; r_2683_fwd_complex; r_2683_rvs_complex; r_2684_fwd_complex; r_2684_rvs_complex; r_2685_fwd_complex; r_2685_rvs_complex; r_2686_fwd_complex; r_2686_rvs_complex; r_2687_fwd_complex; r_2687_rvs_complex; r_2688_fwd_complex; r_2688_rvs_complex; r_2689_fwd_complex; r_2689_rvs_complex; r_2690_fwd_complex; r_2690_rvs_complex; r_2691_fwd_complex; r_2691_rvs_complex; r_2692_fwd_complex; r_2692_rvs_complex; r_2693_fwd_complex; r_2693_rvs_complex; r_2694_fwd_complex; r_2694_rvs_complex; r_2695_fwd_complex; r_2695_rvs_complex; r_2696_fwd_complex; r_2696_rvs_complex; r_2697_fwd_complex; r_2697_rvs_complex; r_2698_fwd_complex; r_2698_rvs_complex; r_2699_fwd_complex; r_2699_rvs_complex; r_2700_fwd_complex; r_2700_rvs_complex; r_2701_fwd_complex; r_2701_rvs_complex; r_2702_fwd_complex; r_2702_rvs_complex; r_2703_fwd_complex; r_2703_rvs_complex; r_2704_fwd_complex; r_2704_rvs_complex; r_2705_fwd_complex; r_2705_rvs_complex; r_2706_fwd_complex; r_2706_rvs_complex; r_2707_fwd_complex; r_2707_rvs_complex; r_2708_fwd_complex; r_2708_rvs_complex; r_2709_fwd_complex; r_2709_rvs_complex; r_2710_fwd_complex; r_2710_rvs_complex; r_2711_fwd_complex; r_2711_rvs_complex; r_2712_fwd_complex; r_2712_rvs_complex; r_2713_fwd_complex; r_2713_rvs_complex; r_2714_fwd_complex; r_2714_rvs_complex; r_2715_fwd_complex; r_2715_rvs_complex; r_2716_fwd_complex; r_2716_rvs_complex; r_2717_fwd_complex; r_2717_rvs_complex; r_2718_fwd_complex; r_2718_rvs_complex; r_2719_fwd_complex; r_2719_rvs_complex; r_2720_fwd_complex; r_2720_rvs_complex; r_2721_fwd_complex; r_2721_rvs_complex; r_2722_fwd_complex; r_2722_rvs_complex; r_2723_fwd_complex; r_2723_rvs_complex; r_2724_fwd_complex; r_2724_rvs_complex; r_2725_fwd_complex; r_2725_rvs_complex; r_2726_fwd_complex; r_2726_rvs_complex; r_2727_fwd_complex; r_2727_rvs_complex; r_2728_fwd_complex; r_2728_rvs_complex; r_2729_fwd_complex; r_2729_rvs_complex.
Boundary reactions, cytoplasm, leaves the system: r_2730_fwd_complex; r_2730_rvs_complex; r_2731_fwd_complex; r_2731_rvs_complex; r_2732_fwd_complex; r_2732_rvs_complex; r_2733_fwd_complex; r_2733_rvs_complex; r_2734_fwd_complex; r_2734_rvs_complex; r_2735_fwd_complex; r_2735_rvs_complex; r_2736_fwd_complex; r_2736_rvs_complex; r_2737_fwd_complex; r_2737_rvs_complex; r_2738_fwd_complex; r_2738_rvs_complex; r_2739_fwd_complex; r_2739_rvs_complex; r_2740_fwd_complex; r_2740_rvs_complex; r_2741_fwd_complex; r_2741_rvs_complex; r_2742_fwd_complex; r_2742_rvs_complex; r_2743_fwd_complex; r_2743_rvs_complex; r_2744_fwd_complex; r_2744_rvs_complex; r_2745_fwd_complex; r_2745_rvs_complex; r_2746_fwd_complex; r_2746_rvs_complex; r_2747_fwd_complex; r_2747_rvs_complex; r_2748_fwd_complex; r_2748_rvs_complex; r_2749_fwd_complex; r_2749_rvs_complex; r_2750_fwd_complex; r_2750_rvs_complex; r_2751_fwd_complex; r_2751_rvs_complex; r_2752_fwd_complex; r_2752_rvs_complex; r_2753_fwd_complex; r_2753_rvs_complex; r_2754_fwd_complex; r_2754_rvs_complex; r_2755_fwd_complex; r_2755_rvs_complex; r_2756_fwd_complex; r_2756_rvs_complex; r_2757_fwd_complex; r_2757_rvs_complex; r_2758_fwd_complex; r_2758_rvs_complex; r_2759_fwd_complex; r_2759_rvs_complex; r_2760_fwd_complex; r_2760_rvs_complex; r_2761_fwd_complex; r_2761_rvs_complex; r_2762_fwd_complex; r_2762_rvs_complex; r_2763_fwd_complex; r_2763_rvs_complex; r_2764_fwd_complex; r_2764_rvs_complex; r_2765_fwd_complex; r_2765_rvs_complex; r_2766_fwd_complex; r_2766_rvs_complex; r_2767_fwd_complex; r_2767_rvs_complex; r_2768_fwd_complex; r_2768_rvs_complex; r_2769_fwd_complex; r_2769_rvs_complex; r_2770_fwd_complex; r_2770_rvs_complex; r_2771_fwd_complex; r_2771_rvs_complex; r_2772_fwd_complex; r_2772_rvs_complex; r_2773_fwd_complex; r_2773_rvs_complex; r_2774_fwd_complex; r_2774_rvs_complex; r_2775_fwd_complex; r_2775_rvs_complex; r_2776_fwd_complex; r_2776_rvs_complex; r_2777_fwd_complex; r_2777_rvs_complex; r_2778_fwd_complex; r_2778_rvs_complex; r_2779_fwd_complex; r_2779_rvs_complex; r_2780_fwd_complex; r_2780_rvs_complex; r_2781_fwd_complex; r_2781_rvs_complex; r_2782_fwd_complex; r_2782_rvs_complex; r_2783_fwd_complex; r_2783_rvs_complex; r_2784_fwd_complex; r_2784_rvs_complex; r_2785_fwd_complex; r_2785_rvs_complex; r_2786_fwd_complex; r_2786_rvs_complex; r_2787_fwd_complex; r_2787_rvs_complex; r_2788_fwd_complex; r_2788_rvs_complex; r_2789_fwd_complex; r_2789_rvs_complex; r_2790_fwd_complex; r_2790_rvs_complex; r_2791_fwd_complex; r_2791_rvs_complex; r_2792_fwd_complex; r_2792_rvs_complex; r_2793_fwd_complex; r_2793_rvs_complex; r_2794_fwd_complex; r_2794_rvs_complex; r_2795_fwd_complex; r_2795_rvs_complex; r_2796_fwd_complex; r_2796_rvs_complex; r_2797_fwd_complex; r_2797_rvs_complex; r_2798_fwd_complex; r_2798_rvs_complex; r_2799_fwd_complex; r_2799_rvs_complex; r_2800_fwd_complex; r_2800_rvs_complex; r_2801_fwd_complex; r_2801_rvs_complex; r_2802_fwd_complex; r_2802_rvs_complex; r_2803_fwd_complex; r_2803_rvs_complex; r_2804_fwd_complex; r_2804_rvs_complex.
Boundary reactions, cytoplasm, leaves the system: r_2805_fwd_complex; r_2805_rvs_complex; r_2806_fwd_complex; r_2806_rvs_complex; r_2807_fwd_complex; r_2807_rvs_complex; r_2808_fwd_complex; r_2808_rvs_complex; r_2809_fwd_complex; r_2809_rvs_complex; r_2810_fwd_complex; r_2810_rvs_complex; r_2811_fwd_complex; r_2811_rvs_complex; r_2820_1_complex; r_2820_2_complex; r_2821_1_complex; r_2821_2_complex; r_2822_1_complex; r_2822_2_complex; r_2823_1_complex; r_2823_2_complex; r_2824_1_complex; r_2824_2_complex; r_2825_1_complex; r_2825_2_complex; r_2826_1_complex; r_2826_2_complex; r_2827_1_complex; r_2827_2_complex; r_2828_complex; r_2829_complex; r_2830_complex; r_2831_complex; r_2832_complex; r_2833_complex; r_2834_complex; r_2835_complex; r_2836_complex; r_2837_complex; r_2838_complex; r_2839_complex; r_2840_complex; r_2841_complex; r_2842_complex; r_2843_complex; r_2844_complex; r_2845_complex; r_2846_complex; r_2847_complex; r_2848_complex; r_2849_complex; r_2850_complex; r_2851_complex; r_2852_complex; r_2853_complex; r_2854_complex; r_2855_complex; r_2856_complex; r_2857_complex; r_2858_complex; r_2859_complex; r_2860_complex; r_2861_complex; r_2862_complex; r_2863_complex; r_2864_complex; r_2865_complex; r_2866_complex; r_2867_complex; r_2868_complex; r_2869_complex; r_2870_complex; r_2871_complex; r_2872_complex; r_2873_complex; r_2874_complex; r_2875_complex; r_2876_complex; r_2877_complex; r_2878_complex; r_2879_complex; r_2880_complex; r_2881_complex; r_2882_complex; r_2883_complex; r_2884_fwd_complex; r_2884_rvs_complex; r_2885_fwd_complex; r_2885_rvs_complex; r_2886_fwd_complex; r_2886_rvs_complex; r_2887_fwd_complex; r_2887_rvs_complex; r_2888_fwd_complex; r_2888_rvs_complex; r_2889_fwd_complex; r_2889_rvs_complex; r_2890_fwd_complex; r_2890_rvs_complex; r_2891_fwd_complex; r_2891_rvs_complex; r_2892_fwd_complex; r_2892_rvs_complex; r_2893_fwd_complex; r_2893_rvs_complex; r_2894_fwd_complex; r_2894_rvs_complex; r_2895_fwd_complex; r_2895_rvs_complex; r_2896_fwd_complex; r_2896_rvs_complex; r_2897_fwd_complex; r_2897_rvs_complex; r_2898_fwd_complex; r_2898_rvs_complex; r_2899_fwd_complex; r_2899_rvs_complex; r_2900_fwd_complex; r_2900_rvs_complex; r_2901_fwd_complex; r_2901_rvs_complex; r_2902_fwd_complex; r_2902_rvs_complex; r_2903_fwd_complex; r_2903_rvs_complex; r_2904_fwd_complex; r_2904_rvs_complex; r_2905_fwd_complex; r_2905_rvs_complex; r_2906_fwd_complex; r_2906_rvs_complex; r_2907_fwd_complex; r_2907_rvs_complex; r_2908_fwd_complex; r_2908_rvs_complex; r_2909_fwd_complex; r_2909_rvs_complex; r_2910_fwd_complex; r_2910_rvs_complex; r_2911_fwd_complex; r_2911_rvs_complex; r_2912_fwd_complex; r_2912_rvs_complex; r_2913_fwd_complex; r_2913_rvs_complex; r_2914_fwd_complex; r_2914_rvs_complex; r_2915_fwd_complex; r_2915_rvs_complex.
Boundary reactions, cytoplasm, leaves the system: r_2916_fwd_complex; r_2916_rvs_complex; r_2917_fwd_complex; r_2917_rvs_complex; r_2918_fwd_complex; r_2918_rvs_complex; r_2919_fwd_complex; r_2919_rvs_complex; r_2920_fwd_complex; r_2920_rvs_complex; r_2921_fwd_complex; r_2921_rvs_complex; r_2922_fwd_complex; r_2922_rvs_complex; r_2923_fwd_complex; r_2923_rvs_complex; r_2924_fwd_complex; r_2924_rvs_complex; r_2925_fwd_complex; r_2925_rvs_complex; r_2926_fwd_complex; r_2926_rvs_complex; r_2927_fwd_complex; r_2927_rvs_complex; r_2928_fwd_complex; r_2928_rvs_complex; r_2929_fwd_complex; r_2929_rvs_complex; r_2930_fwd_complex; r_2930_rvs_complex; r_2931_fwd_complex; r_2931_rvs_complex; r_2932_fwd_complex; r_2932_rvs_complex; r_2933_fwd_complex; r_2933_rvs_complex; r_2934_fwd_complex; r_2934_rvs_complex; r_2935_fwd_complex; r_2935_rvs_complex; r_2936_fwd_complex; r_2936_rvs_complex; r_2937_fwd_complex; r_2937_rvs_complex; r_2938_fwd_complex; r_2938_rvs_complex; r_2939_fwd_complex; r_2939_rvs_complex; r_2940_fwd_complex; r_2940_rvs_complex; r_2941_fwd_complex; r_2941_rvs_complex; r_2942_fwd_complex; r_2942_rvs_complex; r_2943_fwd_complex; r_2943_rvs_complex; r_2944_fwd_complex; r_2944_rvs_complex; r_2945_fwd_complex; r_2945_rvs_complex; r_2946_fwd_complex; r_2946_rvs_complex; r_2947_fwd_complex; r_2947_rvs_complex; r_2948_fwd_complex; r_2948_rvs_complex; r_2949_fwd_complex; r_2949_rvs_complex; r_2950_fwd_complex; r_2950_rvs_complex; r_2951_fwd_complex; r_2951_rvs_complex; r_2952_fwd_complex; r_2952_rvs_complex; r_2953_fwd_complex; r_2953_rvs_complex; r_2954_fwd_complex; r_2954_rvs_complex; r_2955_fwd_complex; r_2955_rvs_complex; r_2956_fwd_complex; r_2956_rvs_complex; r_2957_fwd_complex; r_2957_rvs_complex; r_2958_fwd_complex; r_2958_rvs_complex; r_2959_fwd_complex; r_2959_rvs_complex; r_2960_fwd_complex; r_2960_rvs_complex; r_2961_fwd_complex; r_2961_rvs_complex; r_2962_fwd_complex; r_2962_rvs_complex; r_2963_fwd_complex; r_2963_rvs_complex; r_2964_fwd_complex; r_2964_rvs_complex; r_2965_fwd_complex; r_2965_rvs_complex; r_2966_fwd_complex; r_2966_rvs_complex; r_2967_fwd_complex; r_2967_rvs_complex; r_2968_fwd_complex; r_2968_rvs_complex; r_2969_fwd_complex; r_2969_rvs_complex; r_2970_fwd_complex; r_2970_rvs_complex; r_2971_fwd_complex; r_2971_rvs_complex; r_2972_fwd_complex; r_2972_rvs_complex; r_2973_fwd_complex; r_2973_rvs_complex; r_2974_fwd_complex; r_2974_rvs_complex; r_2975_fwd_complex; r_2975_rvs_complex; r_2976_fwd_complex; r_2976_rvs_complex; r_2977_fwd_complex; r_2977_rvs_complex; r_2978_fwd_complex; r_2978_rvs_complex; r_2979_fwd_complex; r_2979_rvs_complex; r_2980_fwd_complex; r_2980_rvs_complex; r_2981_fwd_complex; r_2981_rvs_complex; r_2982_fwd_complex; r_2982_rvs_complex; r_2983_fwd_complex; r_2983_rvs_complex; r_2984_fwd_complex; r_2984_rvs_complex; r_2985_fwd_complex; r_2985_rvs_complex; r_2986_fwd_complex; r_2986_rvs_complex; r_2987_fwd_complex; r_2987_rvs_complex; r_2988_fwd_complex; r_2988_rvs_complex; r_2989_fwd_complex; r_2989_rvs_complex; r_2990_fwd_complex; r_2990_rvs_complex.
Boundary reactions, cytoplasm, leaves the system: r_2991_fwd_complex; r_2991_rvs_complex; r_2992_fwd_complex; r_2992_rvs_complex; r_2993_fwd_complex; r_2993_rvs_complex; r_2994_fwd_complex; r_2994_rvs_complex; r_2995_fwd_complex; r_2995_rvs_complex; r_2996_fwd_complex; r_2996_rvs_complex; r_2997_fwd_complex; r_2997_rvs_complex; r_2998_fwd_complex; r_2998_rvs_complex; r_2999_fwd_complex; r_2999_rvs_complex; r_3000_fwd_complex; r_3000_rvs_complex; r_3001_fwd_complex; r_3001_rvs_complex; r_3002_fwd_complex; r_3002_rvs_complex; r_3003_fwd_complex; r_3003_rvs_complex; r_3004_fwd_complex; r_3004_rvs_complex; r_3005_fwd_complex; r_3005_rvs_complex; r_3006_fwd_complex; r_3006_rvs_complex; r_3007_fwd_complex; r_3007_rvs_complex; r_3008_fwd_complex; r_3008_rvs_complex; r_3009_fwd_complex; r_3009_rvs_complex; r_3010_fwd_complex; r_3010_rvs_complex; r_3011_fwd_complex; r_3011_rvs_complex; r_3022_complex; r_3023_complex; r_3024_complex; r_3025_complex; r_3026_complex; r_3027_complex; r_3028_complex; r_3029_complex; r_3030_complex; r_3031_complex; r_3032_complex; r_3033_complex; r_3034_complex; r_3035_complex; r_3036_complex; r_3037_complex; r_3038_complex; r_3039_complex; r_3040_complex; r_3041_complex; r_3042_complex; r_3043_complex; r_3044_complex; r_3045_complex; r_3046_1_complex; r_3046_2_complex; r_3047_1_complex; r_3047_2_complex; r_3048_1_complex; r_3048_2_complex; r_3049_1_complex; r_3049_2_complex; r_3050_1_complex; r_3050_2_complex; r_3051_1_complex; r_3051_2_complex; r_3052_1_complex; r_3052_2_complex; r_3053_1_complex; r_3053_2_complex; r_3054_1_complex; r_3054_2_complex; r_3055_1_complex; r_3055_2_complex; r_3056_1_complex; r_3056_2_complex; r_3057_1_complex; r_3057_2_complex; r_3058_1_complex; r_3058_2_complex; r_3059_1_complex; r_3059_2_complex; r_3060_1_complex; r_3060_2_complex; r_3061_1_complex; r_3061_2_complex; r_3062_1_complex; r_3062_2_complex; r_3063_1_complex; r_3063_2_complex; r_3064_1_complex; r_3064_2_complex; r_3065_1_complex; r_3065_2_complex; r_3066_1_complex; r_3066_2_complex; r_3067_1_complex; r_3067_2_complex; r_3068_1_complex; r_3068_2_complex; r_3069_1_complex; r_3069_2_complex; r_3070_complex; r_3071_complex; r_3072_complex; r_3073_complex; r_3074_complex; r_3075_complex; r_3076_complex; r_3077_complex; r_3078_complex; r_3079_complex; r_3080_complex; r_3081_complex; r_3082_complex; r_3083_complex; r_3084_complex; r_3085_complex; r_3086_complex; r_3087_complex; r_3088_complex; r_3089_complex; r_3090_complex; r_3091_complex; r_3092_complex; r_3093_complex; r_3094_complex; r_3095_complex; r_3096_complex; r_3097_complex; r_3098_complex; r_3099_complex; r_3100_complex; r_3101_complex; r_3102_complex; r_3103_complex; r_3104_complex; r_3105_complex.